One subsystem of Mergem of iABA974 (mergem v1.1.0) (AzizBenA/iABA974_SoF1_GEM), a genome-scale metabolic model of an organism or community that the file does not name: 9 reactions and 4 genes.
The model file names no subsystems; reactions are grouped by the subsystem or pathway that their identifiers have in BiGG, VMH, KEGG or MetaCyc, so a group may be only a fragment of its pathway.

- H2O + Nicotinamide adenine dinucleotide + Propanal → 2 H+ + Nicotinamide adenine dinucleotide - reduced + Propionate (n-C3:0) in the cytosol. Aldehyde dehydrogenase  propanal  NAD (EC 1.2.1.19, 1.2.1.22, 1.2.1.24, 1.2.1.26, 1.2.1.3, 1.2.1.31, 1.2.1.36, 1.2.1.4, 1.2.1.48, 1.2.1.5, 1.2.1.88), encoded by AAFOLC_08760.
- Aminoacetaldehyde C2H5NO + H2O + Nicotinamide adenine dinucleotide → Glycine + 2 H+ + Nicotinamide adenine dinucleotide - reduced in the cytosol. Aldehyde dehydrogenase  aminoacetaldehyde  NAD, encoded by AAFOLC_08760.
- H2O + S Methylmalonate semialdehyde + Nicotinamide adenine dinucleotide → 2 H+ + Methylmalonate + Nicotinamide adenine dinucleotide - reduced in the cytosol. Aldehyde dehydrogenase  methylmalonate semialdehyde  NAD (EC 1.2.1.3), encoded by AAFOLC_08760.
- H2O + Nicotinamide adenine dinucleotide + Pentanal → 2 H+ + Nicotinamide adenine dinucleotide - reduced + Pentanoate in the cytosol. Aldehyde dehydrogenase  pentanal  NAD (EC 1.2.1.19, 1.2.1.24, 1.2.1.3), encoded by AAFOLC_08760.
- H2O + Hexanal + Nicotinamide adenine dinucleotide → 2 H+ + Hexanoate (n-C6:0) + Nicotinamide adenine dinucleotide - reduced in the cytosol. Aldehyde dehydrogenase  hexanal  NAD (EC 1.2.1.3, 1.2.1.36, 1.2.1.48, 1.2.1.5), encoded by AAFOLC_08760.
- L-Arabinose + H+ + Nicotinamide adenine dinucleotide phosphate - reduced ⇌ L Arabinitol + Nicotinamide adenine dinucleotide phosphate in the cytosol. Arabinose reductase (EC 1.1.1.2, 1.1.1.21), encoded by AAFOLC_06955.
- Formamide + H2O → Formate + Ammonium in the cytosol. FORAMD (EC 3.5.1.49), encoded by AAFOLC_17440.
- 2-Inosose + ATP → ADP + Dihydroxyacetone phosphate + 2 H+ + Malonate semialdehyde in the cytosol. Inositol catabolic reactions  lumped, no gene assigned.
- Dextrin + 2 H2O → 2 D-Glucose in the cytosol. Maltodextrin glucosidase  dextrin, encoded by AAFOLC_07945.

Subsystem: Carbohydrates and related molecules